# Mannose Metabolism (SMP0413497)

Organism: Escherichia coli IHE3034
Category: Metabolite Pathway / Metabolic
Propagated by homology from SMP0000842

## Summary
Escherichia coli can utilize D-mannose for its sole carbon and energy source. Alpha-D-mannose is introduced into the cytoplasm through a mannose PTS permease. A phosphotransferase system (PTS) takes up mannose producing D-mannose-6-phosphate which is then converted to D-fructose-6-phosphate via an isomerase. D-fructose-6-phosphate is an intermediate of glycolysis and can enter the pathways of metabolism. The first two enzymes in the pathway catalyze isomerizations that interconvert phosphorylated aldohexoses (β-D-glucose-6-phosphate, D-mannose-6-phosphate) and phosphorylated ketohexoses (D-fructose-6-phosphate). The reaction catalyzed by mannose-6-phosphate isomerase that produces D-mannose-6-phosphate is the first committed step in the biosynthesis of the activated mannose donor GDP-α-D-mannose. D-mannose-6-phosphate is then converted to GDP-D-mannose by the interaction of phosphomannomutase and mannose-1-phosphate guanylyltransferase. GDP-D-mannose produces GDP-L-fucose beginning with the dehydration to GDP-4-dehydro-6-deoxy-D-mannose. GDP-fucose is synthesized by a two step epimerase and reductase of GDP-4-dehydro-6-deoxy-D-mannose. L-fucose then enters the colanic acid building blocks biosynthesis pathway.

## References
PMID 6397402, PMID 9097039, PMID 9278503, PMID 7815923, PMID 8759852, PMID 9097040, PMID 2457575, PMID 2411636, PMID 2960675, PMID 2951378